One subsystem of KBase model GCF_000020645.1, a genome-scale metabolic model of Pelodictyon phaeoclathratiforme BU-1: 11 reactions and 13 genes.
The model file names no subsystems; reactions are grouped by the subsystem or pathway that their identifiers have in BiGG, VMH, KEGG or MetaCyc, so a group may be only a fragment of its pathway.

1. UDP-N-acetylmuramate:NADP+ oxidoreductase, EC 1.1.1.158, 1.3.1.98
   NADP + UDP-MurNAc <-> NADPH + H+ + UDP-N-acetylglucosamine enolpyruvate  (cytosol)
   Genes: PPHA_RS06475
   KEGG R03192

2. Phosphoenolpyruvate:UDP-N-acetyl-D-glucosamine 1-carboxyvinyl-transferase, EC 2.5.1.7
   UDP-N-acetylglucosamine + Phosphoenolpyruvate <-> Phosphate + UDP-N-acetylglucosamine enolpyruvate  (cytosol)
   Genes: PPHA_RS04230
   KEGG R00660

3. chitobiose N-acetylglucosaminohydrolase, EC 3.2.1.52
   H2O + Chitobiose -> 2 N-Acetyl-D-glucosamine  (cytosol)
   Genes: PPHA_RS00910 and PPHA_RS13855
   KEGG R00022

4. D-Glucosamine 1-phosphate 1,6-phosphomutase, EC 5.4.2.10
   D-Glucosamine phosphate -> D-Glucosamine1-phosphate  (cytosol)
   KEGG R02060

5. Acetyl-CoA:D-glucosamine-1-phosphate N-acetyltransferase, EC 2.3.1.157
   Acetyl-CoA + D-Glucosamine1-phosphate -> CoA + H+ + N-Acetyl-D-glucosamine1-phosphate  (cytosol)
   Genes: PPHA_RS02035
   KEGG R05332

6. UTP:N-acetyl-alpha-D-glucosamine-1-phosphate uridylyltransferase, EC 2.7.7.23
   UTP + N-Acetyl-D-glucosamine1-phosphate <-> PPi + UDP-N-acetylglucosamine  (cytosol)
   Genes: PPHA_RS02035
   KEGG R00416

7. UDP-N-acetyl-D-glucosamine 2-epimerase, EC 3.2.1.183, 5.1.3.14
   H2O + UDP-N-acetylglucosamine -> UDP + N-Acetyl-D-mannosamine  (cytosol)
   Genes: PPHA_RS13770 and PPHA_RS02785
   KEGG R00414

8. phosphoenolpyruvate:N-acetyl-D-mannosamine C-(1-carboxyvinyl)transferase (phosphate-hydrolysing, 2-carboxy-2-oxoethyl-forming), EC 2.5.1.56, 4.1.3.19
   H2O + Phosphoenolpyruvate + N-Acetyl-D-mannosamine -> Phosphate + Neu5Ac  (cytosol)
   Genes: PPHA_RS07795
   KEGG R01804

9. CTP:N-acetylneuraminate cytidylyltransferase, EC 2.7.7.43
   CTP + Neu5Ac -> PPi + H+ + CMP-N-acetylneuraminate  (cytosol)
   Genes: PPHA_RS07355
   KEGG R01117

10. UDP-N-acetyl-D-glucosamine 4-epimerase, EC 5.1.3.2, 5.1.3.7
   UDP-N-acetylglucosamine <-> UDP-N-acetyl-D-galactosamine  (cytosol)
   Genes: PPHA_RS02820 and PPHA_RS02620 and PPHA_RS11315 and PPHA_RS12775
   KEGG R00418

11. UDP-N-acetyl-D-glucosamine 2-epimerase, EC 5.1.3.14
   UDP-N-acetylglucosamine <-> UDP-N-acetyl-D-mannosamine  (cytosol)
   Genes: PPHA_RS13770 and PPHA_RS02785
   KEGG R00420

Subsystem: Amino sugar and nucleotide sugar metabolism